CfelisWinnie (maureencarey/paradigm): Cofactor and Prosthetic Group Biosynthesis
Organism: an organism or community that the file does not name
65 reactions and 46 genes.
The model file names no subsystems; reactions are grouped by the subsystem or pathway that their identifiers have in BiGG, VMH, KEGG or MetaCyc, so a group may be only a fragment of its pathway.

- ATP + Dihydropteroate + L-Glutamate → ADP + 7,8-Dihydrofolate + H+ + Phosphate in the cytosol. Dihydrofolate synthase (EC 6.3.2.17, 6.3.2.12), encoded by CF001160.mRNA-p1.
- 7,8-Dihydrofolate + H+ + Nicotinamide adenine dinucleotide phosphate - reduced → Nicotinamide adenine dinucleotide phosphate + 5,6,7,8-Tetrahydrofolate in the cytosol. Dihydrofolate reductase (EC 1.5.1.3), encoded by CF000844.mRNA-p1.
- D-Erythrose 4-phosphate + H2O + Nicotinamide adenine dinucleotide → 4-Phospho-D-erythronate + 2 H+ + Nicotinamide adenine dinucleotide - reduced in the cytosol. Erythrose 4-phosphate dehydrogenase (EC 1.2.1.72), encoded by CF002614.mRNA-p1.
- ATP + L-Glutamate + TRNA (Glu) → AMP + L-Glutamyl-tRNA(Glu) + Diphosphate in the cytosol. Glutamyl-tRNA synthetase (EC 6.1.1.24, 6.1.1.17), encoded by CF001699.mRNA-p1.
- Oxidized glutathione + H+ + Nicotinamide adenine dinucleotide phosphate - reduced → 2 Reduced glutathione + Nicotinamide adenine dinucleotide phosphate in the cytosol. Glutathione oxidoreductase (EC 1.8.1.7), encoded by CF001257.mRNA-p1 or CF003391.mRNA-p1.
- ATP + Lipoate → Lipoyl-AMP + Diphosphate in the cytosol. Lipoate-ATP adenylate transferase (EC 2.7.7.63, 6.3.1.20), encoded by CF003881.mRNA-p1.
- Lipoyl-AMP → AMP + Lipoate (protein bound) in the cytosol. Lipoyl-adenylate protein ligase, encoded by CF003881.mRNA-p1.
- ATP + H+ + MoaD Protein with carboxylate → MoaD Protein with bound AMP + Diphosphate in the cytosol. Molybdopterin synthase sulfurylase, encoded by CF001851.mRNA-p1.
- IscS with bound sulfur + MoaD Protein with bound AMP + Nicotinamide adenine dinucleotide - reduced → AMP + IscS sulfur acceptor protein + MoaD Protein with thiocarboxylate + Nicotinamide adenine dinucleotide in the cytosol. MoaD sulfuration (nadh, assumed), encoded by CF000709.mRNA-p1.
- L-Cysteine + IscS sulfur acceptor protein → L-Alanine + IscS with bound sulfur in the cytosol. ISC Cysteine desulfuration, encoded by CF000709.mRNA-p1.
- L-Alanine + Pyridoxal 5'-phosphate → Pyridoxamine 5'-phosphate + Pyruvate in the cytosol. Alanine transaminase, encoded by CF002465.mRNA-p1.
- Glyceraldehyde 3-phosphate + H+ + Pyruvate → CO2 + 1-deoxy-D-xylulose 5-phosphate in the cytosol. 1-deoxy-D-xylulose 5-phosphate synthase (EC 2.2.1.7), encoded by CF002684.mRNA-p1 or CF002895.mRNA-p1.
- 1-deoxy-D-xylulose 5-phosphate + H+ + Nicotinamide adenine dinucleotide phosphate - reduced → 2-C-methyl-D-erythritol 4-phosphate + Nicotinamide adenine dinucleotide phosphate in the cytosol. 1-deoxy-D-xylulose reductoisomerase (EC 1.1.1.267), encoded by CF000414.mRNA-p1.
- 2-C-methyl-D-erythritol 4-phosphate + CTP + H+ → 4-(cytidine 5'-diphospho)-2-C-methyl-D-erythritol + Diphosphate in the cytosol. 2-C-methyl-D-erythritol 4-phosphate cytidylyltransferase (EC 2.7.7.60), encoded by CF000009.mRNA-p1 or CF001225.mRNA-p1.
- 4-(cytidine 5'-diphospho)-2-C-methyl-D-erythritol + ATP → 2-phospho-4-(cytidine 5'-diphospho)-2-C-methyl-D-erythritol + ADP + H+ in the cytosol. 4-(cytidine 5'-diphospho)-2-C-methyl-D-erythritol kinase (EC 2.7.1.148), encoded by CF000194.mRNA-p1.
- 2-phospho-4-(cytidine 5'-diphospho)-2-C-methyl-D-erythritol → 2-C-methyl-D-erythritol 2,4-cyclodiphosphate + CMP in the cytosol. 2-C-methyl-D-erythritol 2,4-cyclodiphosphate synthase (EC 4.6.1.12), encoded by CF001225.mRNA-p1.
- 2-C-methyl-D-erythritol 2,4-cyclodiphosphate + 2 Flavodoxin reduced + H+ → 2 Flavodoxin semi oxidized + 1-hydroxy-2-methyl-2-(E)-butenyl 4-diphosphate + H2O in the cytosol. 2C-methyl-D-erythritol 2,4 cyclodiphosphate dehydratase, encoded by CF001387.mRNA-p1 or CF001400.mRNA-p1.
- 1-hydroxy-2-methyl-2-(E)-butenyl 4-diphosphate + H+ + Nicotinamide adenine dinucleotide - reduced → Dimethylallyl diphosphate + H2O + Nicotinamide adenine dinucleotide in the cytosol. 1-hydroxy-2-methyl-2-(E)-butenyl 4-diphosphate reductase (dmpp) (EC 1.17.1.2), encoded by CF003567.mRNA-p1.
- Dimethylallyl diphosphate + Isopentenyl diphosphate → Geranyl diphosphate + Diphosphate in the cytosol. Dimethylallyltranstransferase (EC 2.5.1.1), encoded by CF002760.mRNA-p1.
- Geranyl diphosphate + Isopentenyl diphosphate → Farnesyl diphosphate + Diphosphate in the cytosol. Geranyltranstransferase (EC 2.5.1.10), encoded by CF002760.mRNA-p1 or CF004034.mRNA-p1.
- Farnesyl diphosphate + 5 Isopentenyl diphosphate → All-trans-Octaprenyl diphosphate + 5 Diphosphate in the cytosol. Octaprenyl pyrophosphate synthase (EC 2.5.1.90), encoded by CF000821.mRNA-p1.
- Farnesyl diphosphate + 8 Isopentenyl diphosphate → 8 Diphosphate + Undecaprenyl diphosphate in the cytosol. Undecaprenyl diphosphate synthase (EC 2.5.1.31), encoded by CF004034.mRNA-p1.
- Farnesyl diphosphate + H2O + Protoheme C34H30FeN4O4 → Heme O C49H56FeN4O5 + Diphosphate in the cytosol. Heme O synthase (EC 2.5.1.-), encoded by CF003975.mRNA-p1.
- H2O + Heme O C49H56FeN4O5 → 4 H+ + Heme A C49H55FeN4O6 in the cytosol. Heme A synthase (EC 1.3), no gene assigned.
- 1-hydroxy-2-methyl-2-(E)-butenyl 4-diphosphate + H+ + Nicotinamide adenine dinucleotide - reduced → H2O + Isopentenyl diphosphate + Nicotinamide adenine dinucleotide in the cytosol. 1-hydroxy-2-methyl-2-(E)-butenyl 4-diphosphate reductase (ipdp) (EC 1.17.1.2), encoded by CF003567.mRNA-p1.
- 2-C-methyl-D-erythritol 2,4-cyclodiphosphate + Nicotinamide adenine dinucleotide - reduced → 1-hydroxy-2-methyl-2-(E)-butenyl 4-diphosphate + H2O + Nicotinamide adenine dinucleotide in the cytosol. 2C-methyl-D-erythritol 2,4 cyclodiphosphate dehydratase, encoded by CF001387.mRNA-p1 or CF001400.mRNA-p1.
- ATP + L-Cysteine + 1-deoxy-D-xylulose 5-phosphate + L-Tyrosine → 4-Hydroxy-benzyl alcohol + 4-Methyl-5-(2-phosphoethyl)-thiazole + L-Alanine + AMP + CO2 + H2O + H+ + Diphosphate in the cytosol. Thiazole phosphate synthesis, encoded by (CF000667.mRNA-p1 and CF000783.mRNA-p1) or CF000667.mRNA-p1 or CF000709.mRNA-p1.
- ATP + Dehydroglycine + 1-deoxy-D-xylulose 5-phosphate + H+ + IscS with bound sulfur + Nicotinamide adenine dinucleotide phosphate - reduced → 4-Methyl-5-(2-phosphoethyl)-thiazole + AMP + CO2 + 2 H2O + IscS sulfur acceptor protein + Nicotinamide adenine dinucleotide phosphate + Diphosphate in the cytosol. Thiazole phosphate synthesis, encoded by CF000709.mRNA-p1 or CF001851.mRNA-p1.
- Flavin adenine dinucleotide reduced + 2 Fe2+ + 2 IscS with bound sulfur + IscU scaffold protein → Flavin adenine dinucleotide oxidized + 6 H+ + 2 IscS sulfur acceptor protein + IscU with bound [2Fe-2S] cluster in the cytosol. ISC [2Fe-2S] Synthesis, encoded by (CF000709.mRNA-p1 and CF002633.mRNA-p1) or CF000709.mRNA-p1 or CF002633.mRNA-p1.
- Flavin adenine dinucleotide reduced + 2 Fe2+ + 2 IscS with bound sulfur + IscU with bound [2Fe-2S] cluster → Flavin adenine dinucleotide oxidized + 6 H+ + 2 IscS sulfur acceptor protein + IscU with two bound [2Fe-2S] clusters in the cytosol. ISC [2Fe-2S] Synthesis II, encoded by (CF000709.mRNA-p1 and CF002633.mRNA-p1) or CF000709.mRNA-p1 or CF002633.mRNA-p1.
- Flavin adenine dinucleotide reduced + 2 H+ + IscU with two bound [2Fe-2S] clusters → Flavin adenine dinucleotide oxidized + IscU with bound [4Fe-4S] cluster in the cytosol. ISC [4Fe-4S] Reduction, encoded by CF002633.mRNA-p1.
- 4 H+ + IscU with bound [4Fe-4S] cluster → [4Fe-4S] iron-sulfur cluster + IscU scaffold protein in the cytosol. ISC [4Fe-4S] Transfer, encoded by CF002633.mRNA-p1.
- [2Fe-1S] desulfurated iron-sulfur cluster + IscS with bound sulfur + IscU scaffold protein → 4 H+ + IscS sulfur acceptor protein + IscU with bound [2Fe-2S] cluster in the cytosol. ISC [2Fe-2S] regeneration, encoded by (CF000709.mRNA-p1 and CF002633.mRNA-p1) or CF000709.mRNA-p1 or CF002633.mRNA-p1.
- 4 H+ + IscU with bound [2Fe-2S] cluster → [2Fe-2S] iron-sulfur cluster + IscU scaffold protein in the cytosol. ISC [2Fe-2S] Transfer, encoded by CF002633.mRNA-p1.
- ATP + Nicotinamide adenine dinucleotide → ADP + H+ + Nicotinamide adenine dinucleotide phosphate in the cytosol. NAD kinase (EC 2.7.1.23), encoded by CF002178.mRNA-p1.
- ATP + (R)-Pantothenate → D-4'-Phosphopantothenate + ADP + H+ in the cytosol. Pantothenate kinase (EC 2.7.1.33), encoded by CF002038.mRNA-p1.
- 2 5-Amino-4-oxopentanoate → 2 H2O + H+ + Porphobilinogen in the cytosol. Porphobilinogen synthase (EC 4.2.1.24), encoded by CF001000.mRNA-p1.
- ATP + Riboflavin → ADP + FMN + H+ in the cytosol. Riboflavin kinase (EC 2.7.1.26), encoded by CF002221.mRNA-p1.
- FMN + H+ + Nicotinamide adenine dinucleotide phosphate - reduced → Reduced FMN + Nicotinamide adenine dinucleotide phosphate in the cytosol. FMN reductase (EC 1.5.1.39, 1.5.1.-, 1.5.1.38), encoded by CF000777.mRNA-p1.
- 2-Octaprenyl-3-methyl-5-hydroxy-6-methoxy-1,4-benzoquinol + S-Adenosyl-L-methionine → S-Adenosyl-L-homocysteine + H+ + Ubiquinol-8 in the cytosol. 3-Dimethylubiquinonol 3-methyltransferase (EC 2.1.1.64), encoded by CF003271.mRNA-p1.
- ATP + Dephospho-CoA → ADP + Coenzyme A + H+ in the cytosol. Dephospho-CoA kinase (EC 2.7.1.24), encoded by CF003650.mRNA-p1.
- H+ + Nicotinamide adenine dinucleotide phosphate - reduced + Riboflavin → Nicotinamide adenine dinucleotide phosphate + Reduced riboflavin in the cytosol. Flavin reductase (EC 1.5.1.41, 1.5.1.30), encoded by CF000777.mRNA-p1.
- ATP + H+ + Octanoate (n-C8:0) → AMP + Octanoate (protein bound) + Diphosphate in the cytosol. Octanoate non-lipoylated apo domain ligase, encoded by CF003881.mRNA-p1.
- H+ + Nicotinamide adenine dinucleotide phosphate - reduced + 3-Oxo-glutaryl-[acyl-carrier protein] methyl ester → 3-Hydroxyglutaryl-[acyl-carrier protein] methyl ester + Nicotinamide adenine dinucleotide phosphate in the cytosol. 3-Oxo-glutaryl-[ACP] methyl ester reductase, encoded by CF000920.mRNA-p1.
- H+ + Nicotinamide adenine dinucleotide phosphate - reduced + 3-Oxo-pimeloyl-[acyl-carrier protein] methyl ester → 3-Hydroxypimeloyl-[acyl-carrier protein] methyl ester + Nicotinamide adenine dinucleotide phosphate in the cytosol. 3-Oxo-pimeloyl-[ACP] methyl ester reductase, encoded by CF000920.mRNA-p1.
- D-Alanine + Pyridoxal 5'-phosphate → Pyridoxamine 5'-phosphate + Pyruvate in the cytosol. D-alanine transaminase, encoded by CF002465.mRNA-p1.
- Flavin adenine dinucleotide oxidized + H+ + Nicotinamide adenine dinucleotide phosphate - reduced → Flavin adenine dinucleotide reduced + Nicotinamide adenine dinucleotide phosphate in the cytosol. FAD reductase (EC 1.5.1.45, 1.5.1.30), encoded by CF000777.mRNA-p1.
- ATP + L-Cysteine + L-Glutamate → ADP + Gamma-L-Glutamyl-L-cysteine + H+ + Phosphate in the cytosol. Gamma-glutamylcysteine synthetase (EC 6.3.2.2), encoded by CF000131.mRNA-p1.
- ATP + Gamma-L-Glutamyl-L-cysteine + Glycine → ADP + Reduced glutathione + H+ + Phosphate in the cytosol. Glutathione synthetase (EC 6.3.2.3), encoded by CF003003.mRNA-p1.
- 2-Octaprenylphenol + 0.5 O2 → 2-Octaprenyl-6-hydroxyphenol in the cytosol. 2-Octaprenylphenol hydroxylase, encoded by CF000078.mRNA-p1 or CF000387.mRNA-p1.
- 2-Octaprenyl-6-hydroxyphenol + S-Adenosyl-L-methionine → 2-Octaprenyl-6-methoxyphenol + S-Adenosyl-L-homocysteine + H+ in the cytosol. 2-octaprenyl-6-hydroxyphenol methylase (EC 2.1.1.222), encoded by CF003271.mRNA-p1.
- 2-Demethylmenaquinol 8 + S-Adenosyl-L-methionine → S-Adenosyl-L-homocysteine + H+ + Menaquinol 8 in the cytosol. S-adenosylmethione:2-demthylmenaquinole methyltransferase (menaquinone 8) (EC 2.1.1.163), encoded by CF002841.mRNA-p1.
- 2,3-Dihydroxybenzoate + ATP + H+ → (2,3-Dihydroxybenzoyl)adenylate + Diphosphate in the cytosol. 2,3-dihydroxybenzoate adenylate synthase (EC 2.7.7.58), encoded by CF003219.mRNA-p1.
- 2-Amino-4-hydroxy-6-(erythro-1,2,3-trihydroxypropyl)dihydropteridine triphosphate + H2O → Dihydroneopterin monophosphate + H+ + Diphosphate in the cytosol. Dihydroneopterin triphosphate pyrophosphatase (EC 3.6.1.67), encoded by CF000842.mRNA-p1.
- Dihydroneopterin monophosphate + H2O → Dihydroneopterin + Phosphate in the cytosol. Dihydroneopterin monophosphate dephosphorylase (EC 3.6.1.-), encoded by CF000842.mRNA-p1 or CF003530.mRNA-p1.
- 2-Octaprenyl-6-methoxy-1,4-benzoquinol + S-Adenosyl-L-methionine → 2-Octaprenyl-3-methyl-6-methoxy- 1,4-benzoquinol + S-Adenosyl-L-homocysteine + H+ in the cytosol. 2-Octaprenyl-6-methoxy-benzoquinol methylase (EC 2.1.1.201), encoded by CF002841.mRNA-p1.
- H2O + Pyridoxine 5'-phosphate → Phosphate + Pyridoxine in the cytosol. Pyridoxine 5-phosphate phosphatase (EC 3.1.3.74), encoded by CF002234.mRNA-p1 or CF003824.mRNA-p1.
- H2O + Pyridoxal 5'-phosphate → Phosphate + Pyridoxal in the cytosol. Pyridoxal 5-phosphate phosphatase (EC 3.1.3.74), encoded by CF002234.mRNA-p1 or CF003824.mRNA-p1.
- ATP + Coenzyme A + O-Succinylbenzoate → AMP + Diphosphate + O-Succinylbenzoyl-CoA in the cytosol. O-succinylbenzoate-CoA ligase (EC 6.2.1.26), encoded by CF003219.mRNA-p1.
- ATP + Thiamin → ADP + H+ + Thiamin monophosphate in the cytosol. Thiamine kinase (EC 2.7.1.89), encoded by CF000047.mRNA-p1.
- 2-Demethylmenaquinone 8 + S-Adenosyl-L-methionine → S-Adenosyl-L-homocysteine + H+ + Menaquinone 8 in the cytosol. S-adenosylmethione:2-demethylmenaquinone methyltransferase, encoded by CF002841.mRNA-p1.
- ATP + Flavin adenine dinucleotide reduced + 2 Fe2+ + H2O + SufBCD with bound [2Fe-2S] cluster + 2 SufSE with bound sulfur → ADP + Flavin adenine dinucleotide oxidized + 7 H+ + Phosphate + SufBCD with two bound [2Fe-2S] clusters + 2 SufSE sulfur acceptor complex in the cytosol. SUF [2Fe-2S] Synthesis II, encoded by CF004128.mRNA-p1.
- L-Cysteine + SufSE sulfur acceptor complex → L-Alanine + SufSE with bound sulfur in the cytosol. SUF Cysteine desulfuration, encoded by CF004128.mRNA-p1.
- [2Fe-1S] desulfurated iron-sulfur cluster + ATP + H2O + SufBCD scaffold complex + SufSE with bound sulfur → ADP + 5 H+ + Phosphate + SufBCD with bound [2Fe-2S] cluster + SufSE sulfur acceptor complex in the cytosol. SUF [2Fe-2S] regeneration, encoded by CF004128.mRNA-p1.
- ATP + Flavin adenine dinucleotide reduced + 2 Fe2+ + H2O + SufBCD scaffold complex + 2 SufSE with bound sulfur → ADP + Flavin adenine dinucleotide oxidized + 7 H+ + Phosphate + SufBCD with bound [2Fe-2S] cluster + 2 SufSE sulfur acceptor complex in the cytosol. SUF [2Fe-2S] Synthesis, encoded by CF004128.mRNA-p1.

Genes: CF001160.mRNA-p1, CF000414.mRNA-p1, CF002614.mRNA-p1, CF001699.mRNA-p1, CF001257.mRNA-p1, CF003391.mRNA-p1, CF003003.mRNA-p1, CF002633.mRNA-p1, CF003881.mRNA-p1, CF000009.mRNA-p1, CF001225.mRNA-p1, CF000709.mRNA-p1, CF001851.mRNA-p1, CF002178.mRNA-p1, CF000821.mRNA-p1, CF002038.mRNA-p1, CF001000.mRNA-p1, CF002221.mRNA-p1, CF004128.mRNA-p1, CF000667.mRNA-p1, CF000783.mRNA-p1, CF003567.mRNA-p1, CF003271.mRNA-p1, CF000842.mRNA-p1, CF003530.mRNA-p1, CF003650.mRNA-p1, CF002684.mRNA-p1, CF002895.mRNA-p1, CF000777.mRNA-p1, CF000920.mRNA-p1, CF004034.mRNA-p1, CF002465.mRNA-p1, CF000194.mRNA-p1, CF000844.mRNA-p1, CF002760.mRNA-p1, CF000131.mRNA-p1, CF003975.mRNA-p1, CF000078.mRNA-p1, CF000387.mRNA-p1, CF002841.mRNA-p1, CF003219.mRNA-p1, CF001387.mRNA-p1, CF001400.mRNA-p1, CF002234.mRNA-p1, CF003824.mRNA-p1, CF000047.mRNA-p1